One subsystem of task4_part1 (Omid-SH/COBRA-toolbox), a genome-scale metabolic model of an organism or community that the file does not name: 13 reactions.
The model file names no subsystems; reactions are grouped by the subsystem or pathway that their identifiers have in BiGG, VMH, KEGG or MetaCyc, so a group may be only a fragment of its pathway.

- 2-Demethylmenaquinol 8 + Fumarate → 2-Demethylmenaquinone 8 + Succinate in the cytosol. Fumarate reductase (EC 1.3.99.1), no gene assigned. Closed in the default model.
- ATP C10H12N5O13P3 + CoA + Succinate ⇌ ADP C10H12N5O10P2 + Phosphate + Succinyl-CoA in the cytosol. Succinyl-CoA synthetase (ADP-forming) (EC 6.2.1.5), no gene assigned.
- Fumarate + H2O ⇌ mal-L in the cytosol. Fumarase (EC 4.2.1.2), no gene assigned.
- mal-L + NAD+ ⇌ H+ + NADH + Oxaloacetate in the cytosol. Malate dehydrogenase (EC 1.1.1.299, 1.1.1.37), no gene assigned.
- Acetyl-CoA + H2O + Oxaloacetate → Citrate + CoA + H+ in the cytosol. Citrate synthase (EC 2.3.3.1, 2.3.3.16, 2.3.3.3), no gene assigned.
- Citrate ⇌ acon-C + H2O in the cytosol. Aconitase (half-reaction A, Citrate hydro-lyase) (EC 4.2.1.3), no gene assigned.
- acon-C + H2O ⇌ Isocitrate in the cytosol. Aconitase (half-reaction B, Isocitrate hydro-lyase) (EC 4.2.1.3), no gene assigned.
- Isocitrate + NADP+ ⇌ 2-Oxoglutarate + CO2 + NADPH in the cytosol. Isocitrate dehydrogenase (NADP) (EC 1.1.1.42), no gene assigned.
- 2-Oxoglutarate + CoA + NAD+ → Succinyl-CoA + CO2 + NADH in the cytosol. 2-Oxogluterate dehydrogenase (EC 1.2.1.52, 1.2.4.2, 1.8.1.4), no gene assigned.
- Citrate → Acetate + Oxaloacetate in the cytosol. Citrate lyase (EC 4.1.3.6), no gene assigned.
- mal-L + Ubiquinone-8 → Oxaloacetate + Ubiquinol-8 in the cytosol. Malate dehydrogenase (ubiquinone 8 as acceptor), no gene assigned.
- mal-L + Menaquinone 8 → Menaquinol 8 + Oxaloacetate in the cytosol. Malate dehydrogenase (menaquinone 8 as acceptor), no gene assigned.
- Fumarate + Menaquinol 8 → Menaquinone 8 + Succinate in the cytosol. Fumarate reductase, no gene assigned. Closed in the default model.

Subsystem: Citric Acid Cycle